One subsystem of AGORA2 Escherichia coli STEC MHI813, a genome-scale metabolic model of Escherichia coli STEC MHI813, version 2.01: 7 reactions and 9 genes.

1. N-acetylglutamate synthase, EC 2.3.1.1
   Acetyl-CoA + L-glutamate → N-acetyl-L-glutamate(2-) + CoA + H+  (cytosol)
   Genes: 754089.3.3041_1.peg

2. Acetylornithine deacetylase, reversible, EC 3.5.1.14, 3.5.1.16
   N(2)-acetyl-L-ornithine + H2O ⇌ Acetate + Ornithine  (cytosol)
   Genes: 754089.3.1487_14.peg or 754089.3.1840_10.peg or 754089.3.2876_14.peg or 754089.3.3651.peg

3. ornithine carbamoyltransferase, EC 2.1.3.3
   Carbamoyl phosphate + Ornithine ⇌ L-citrulline + H+ + phosphate  (cytosol)
   Genes: 754089.3.4661_21.peg

4. Ornithine Decarboxylase, EC 4.1.1.17
   H+ + Ornithine → CO2 + Putrescine  (cytosol)
   Genes: BD16_RS08395

5. Spermidine Synthase, EC 2.5.1.16
   S-Adenosylmethioninamine + Putrescine → 5-Methylthioadenosine + H+ + Spermidine  (cytosol)
   Genes: BD16_RS00395

6. N-acetyl-g-glutamyl-phosphate reductase, EC 1.2.1.38
   2-acetamido-5-oxopentanoate + NADP+ + phosphate ⇌ N-acetyl-L-gamma-glutamyl phosphate(3-) + H+ + NADPH  (cytosol)
   Genes: 754089.3.4352_5.peg

7. L-Glutamate 5-Semialdehyde Dehydratase (Spontaneous)
   L-Glutamate 5-semialdehyde → 1-Pyrroline-5-carboxylate + H2O + H+  (cytosol)

Genes: 754089.3.3041_1.peg, 754089.3.1487_14.peg, 754089.3.1840_10.peg, 754089.3.2876_14.peg, 754089.3.3651.peg, 754089.3.4352_5.peg, 754089.3.4661_21.peg, BD16_RS08395, BD16_RS00395

Subsystem: Urea cycle